THIAZOLE-SYN-GS1 in an organism or community that the file does not name
Subsystem of Fischerella-sp-NIES-3754 (paromita98/RECONSTRUCTION-OF-GENOME-SCALE-METABOLIC-MODEL), a genome-scale metabolic model of an organism or community that the file does not name. It holds 4 reactions and 7 genes.

- H+ + Pyruvate + Glyceraldehyde3-phosphate -> CO2 + 1-deoxy-D-xylulose5-phosphate in the cytosol. 1-Deoxy-D-xylulose-5-phosphate pyruvate-lyase (carboxylating) (EC 2.2.1.7, 4.1.3.37), encoded by NZ_AP017305_1_910427_908589. KEGG R05636; MetaNetX MNXR97831.
- 1-deoxy-D-xylulose5-phosphate + Iminoglycine + C-terminal Gly-NH-CH(2)-C(O)SH residue -> 2 H2O + (2R,5Z)-4-methyl-5-[2-(phosphonatooxy)ethylidene]-2,5-dihydro-1,3-thiazole-2-carboxylate + C-terminal Gly-Gly residue in the cytosol. thiazole synthase (EC 2.8.1.10), encoded by NZ_AP017305_1_72521_74533.
- L-Cysteine + a [ThiI sulfur-carrier protein]-L-cysteine -> L-Alanine + a ThiI persulfide in the cytosol. RXN-9787 (EC 2.8.1.7), encoded by NZ_AP017305_1_147636_148766 or NZ_AP017305_1_2792998_2794131 or NZ_AP017305_1_2902841_2903971 or NZ_AP017305_1_4505123_4506310 or NZ_AP017305_1_4788247_4787030.
- 2 Reducedferredoxin + a ThiI persulfide + Adenylated-ThiS-Proteins -> AMP + 2 Oxidizedferredoxin + a [ThiI sulfur-carrier protein]-L-cysteine + C-terminal Gly-NH-CH(2)-C(O)SH residue in the cytosol. RXN-9788 (EC 2.8.1.7), encoded by NZ_AP017305_1_147636_148766 or NZ_AP017305_1_2792998_2794131 or NZ_AP017305_1_2902841_2903971 or NZ_AP017305_1_4505123_4506310 or NZ_AP017305_1_4788247_4787030.

Genes: NZ_AP017305_1_910427_908589, NZ_AP017305_1_147636_148766, NZ_AP017305_1_2792998_2794131, NZ_AP017305_1_2902841_2903971, NZ_AP017305_1_4505123_4506310, NZ_AP017305_1_4788247_4787030, NZ_AP017305_1_72521_74533